ArabidopsisCoreModel (ankueken/concordant_complexes): Calvin-Benson cycle
Organism: Arabidopsis thaliana
5 reactions and 19 genes.

1. SBP aldolase (SBPA_h), EC 4.1.2.13
   Dihydroxyacetone phosphate + Erythrose 4-phosphate => Sedoheptulose 1,7-bisphosphate  (chloroplast)
   Genes: 4* (PDE345 or FBA5 or FBA8 or FBA2 or FBA4 or FBA1)

2. SBPase_h, EC 3.1.3.37
   H2O, water + Sedoheptulose 1,7-bisphosphate => Orthophosphate + Sedoheptulose 7-phosphate  (chloroplast)
   Genes: 2* (SBPASE)

3. Ru5P kinase (Ru5PK_h), EC 2.7.1.19
   Adenosine triphosphate + Ribulose 5-phosphate => H+, proton + Adenosine diphosphate + Ribulose 1,5-bisphosphate  (chloroplast)
   Genes: 2* (PRK)

4. GAP dehydrogenase (GAPDH1_h), EC 1.2.1.13
   H+, proton + Nicotinamide adenine dinucleotide phosphate - reduced + 3-Phospho-D-glyceroyl phosphate => Nicotinamide adenine dinucleotide phosphate + Orthophosphate + Glyceraldehyde 3-phosphate  (chloroplast)
   Genes: 4* (GAPA or GAPA-2) or (2* (GAPA or GAPA-2) and 2* (GAPB))
   Evidence: PMID 20516587

5. RuBisCO (RBC_h), EC 4.1.1.39
   H2O, water + Ribulose 1,5-bisphosphate + CO2, carbon dioxide => 2 H+, proton + 2 3-Phosphoglycerate  (chloroplast)
   Genes: 8* (rbcL) and 8* (RBCS1B or RBCS2B or RBCS1A or RBCS3B)

Genes: 8*, rbcL, RBCS1B, RBCS2B, RBCS1A, RBCS3B, 4*, GAPA, GAPA-2, 2*, GAPB, PDE345, FBA5, FBA8, FBA2, FBA4, FBA1, SBPASE, PRK